R_gnavus (DriesClose/Validation-PaRMMoSaHN): lactose and galactose degradation I
Organism: an organism or community that the file does not name
3 reactions and 11 genes.

1. ATP:D-tagatose-6-phosphate 1-phosphotransferase (rxn02314_c0), EC 2.7.1.11
   ATP + D-Tagatose 6-phosphate -> H+ + ADP + D-Tagatose 1,6-biphosphate  (cytosol)
   Genes: BPNJPA_02180 or BPNJPA_02910 or BPNJPA_05900 or BPNJPA_12305

2. D-tagatose 1,6-bisphosphate D-glyceraldehyde-3-phosphate-lyase (glycerone-phosphate-forming) (rxn00787_c0), EC 4.1.2.40
   D-Tagatose 1,6-biphosphate <-> Glycerone-phosphate + Glyceraldehyde3-phosphate  (cytosol)
   Genes: BPNJPA_01230 or BPNJPA_12325

3. Lactose 6-phosphate 6-phosphogalactohydrolase (rxn02332_c0), EC 3.2.1.85
   H2O + Lactose-6-phosphate -> beta-D-Glucose + 6-Phospho-D-galactose  (cytosol)
   Genes: BPNJPA_00535 or BPNJPA_02840 or BPNJPA_06055 or BPNJPA_09500 or BPNJPA_13090